One subsystem of 1796616.0 (lanl/friendlyNets), a genome-scale metabolic model of Blautia pseudococcoides: 10 reactions and 11 genes.
The model file names no subsystems; reactions are grouped by the subsystem or pathway that their identifiers have in BiGG, VMH, KEGG or MetaCyc, so a group may be only a fragment of its pathway.

- ATP + D-fructose-1-phosphate => ADP + H+ + D-fructose-1,6-bisphosphate in the cytosol. ATP:D-fructose-1-phosphate 6-phosphotransferase (EC 2.7.1.56), encoded by QQQ91365.1.
- D-fructose-1-phosphate <=> D-Glyceraldehyde + Glycerone-phosphate in the cytosol. D-Fructose 1-phosphate D-glyceraldehyde-3-phosphate-lyase (EC 4.1.2.13), encoded by QQQ94974.1 or QQQ93660.1.
- L-Rhamnulose 1-phosphate <=> L-Lactaldehyde + Glycerone-phosphate in the cytosol. L-Rhamnulose-1-phosphate lactaldehyde-lyase (EC 4.1.2.19), encoded by QQQ94580.1.
- Sorbitol + NAD <=> NADH + H+ + D-Fructose in the cytosol. D-Glucitol:NAD+ 2-oxidoreductase (EC 1.1.1.124, 1.1.1.138, 1.1.1.14), encoded by QQQ94290.1 or QQQ94205.1 or QQQ95286.1.
- L-Fucose <=> L-Fuculose in the cytosol. L-fucose aldose-ketose-isomerase (EC 5.3.1.25, 5.3.1.3), encoded by QQQ94311.1.
- L-Fuculose + ATP => L-Fuculose1-phosphate + ADP + H+ in the cytosol. ATP:L-fuculose 1-phosphotransferase (EC 2.7.1.51), encoded by QQQ94310.1.
- L-Rhamnose <=> L-Rhamnulose in the cytosol. L-Rhamnose ketol-isomerase (EC 5.3.1.14), encoded by QQQ94581.1.
- L-Rhamnulose + ATP => L-Rhamnulose 1-phosphate + ADP + H+ in the cytosol. ATP:L-rhamnulose 1-phosphotransferase (EC 2.7.1.5), encoded by QQQ94582.1.
- beta-L-Rhamnose <=> L-Rhamnulose in the cytosol. L-Rhamnose ketol-isomerase (EC 5.3.1.14), encoded by QQQ94581.1.
- alpha-L-Rhamnose <=> L-Rhamnulose in the cytosol. L-Rhamnose ketol-isomerase (EC 5.3.1.14), encoded by QQQ94581.1.

Subsystem: Fructose and mannose metabolism